One subsystem of kaleta_new (LewisLabUCSD/celegans_reconciliation), a genome-scale metabolic model of Caenorhabditis elegans: 5 reactions and 5 genes.

1. Pantothenate kinase, EC 2.7.1.33
   (R)-pantothenate + ATP -> D-4-Phosphopantothenate + 2 H+ + ADP  (cytosol)
   Genes: pnk-4
   Note: Synonyms: Pantothenic acid kinase
proteins: C42D8.3
citations:

2. Phosphopantothenate--cysteine ligase, EC 6.3.2.5
   D-4-Phosphopantothenate + L-cysteine + CTP <-> N-((R)-4-Phosphopantothenoyl)-L-cysteine + Diphosphate + H+ + CMP  (cytosol)
   Genes: Y71H2AM.6
   Note: Synonyms: Phosphopantothenoylcysteine synthetase
proteins: MONOMER909-3096
citations:

3. Phosphopantothenoylcysteine decarboxylase, EC 4.1.1.36
   N-((R)-4-Phosphopantothenoyl)-L-cysteine + H+ <-> CO2 + Pantetheine 4-phosphate  (cytosol)
   Genes: ppcd-1
   Note: Synonyms: none
proteins: F25H9.6
citations:

4. Pantetheine-phosphate adenylyltransferase, EC 2.7.7.3
   Pantetheine 4-phosphate + ATP -> Diphosphate + Dephospho-CoA  (cytosol)
   Genes: Y65B4A.8
   Note: Synonyms: PPAT, Phosphopantetheine adenylyltransferase, Dephospho-CoA diphosphorylase, Dephospho-CoA pyrophosphorylase
proteins: Y65B4A.8
citations:

5. Dephospho-CoA kinase, EC 2.7.1.24
   ATP + Dephospho-CoA -> 2 H+ + ADP + CoA  (cytosol)
   Genes: (Y65B4A.8) or (T05G5.5)
   Note: Synonyms: none
proteins: Y65B4A.8, T05G5.5
citations:

Subsystem: coenzyme A biosynthesis